AGORA2 Enterococcus faecalis Pan7: Methionine and cysteine metabolism
Organism: Enterococcus faecalis Pan7
12 reactions and 18 genes.

reaction | equation | compartment | EC | gene rule | PMID
AHCYSNS_r: S-adenosylhomocysteine nucleosidase reversible | S-Adenosyl-L-homocysteine + Water <-> Adenine + S-Ribosyl-L-homocysteine | cytosol | 3.2.2.9 | UMQ_RS15325 and UMQ_RS15325 | -
RHCCE: S-ribosylhomocysteine cleavage enzyme | S-Ribosyl-L-homocysteine -> 4,5-dihydroxy-2,3-pentanedione + L-homocysteine | cytosol | 4.4.1.21 | UMQ_RS09405 | -
CYSTS: Cystathionine Beta-Synthase | L-homocysteine + L-serine -> L-cystathionine + Water | cytosol | 4.2.1.22 | 1158666.3.1518_5.peg or 1158666.3.369_8.peg | -
CYSTGL: Cystathionine G-Lyase | L-cystathionine + Water -> 2-Oxobutanoate + L-cysteine + Ammonium | cytosol | 4.4.1.1 | UMQ_RS05380 | -
CYSDS: Cysteine Desulfhydrase | L-cysteine + Water -> Hydrogen sulfide + Ammonium + Pyruvate | cytosol | 4.4.1.1 | UMQ_RS05380 or (UMQ_RS16065 or UMQ_RS17965) | -
CYSS: cysteine synthase | O-Acetyl-L-serine + Hydrogen sulfide -> Acetate + L-cysteine + proton | cytosol | 2.5.1.47 | 1158666.3.1518_5.peg or 1158666.3.369_8.peg | -
CYSS3r: cysteine synthase (Thiosulfate) | O-Acetyl-L-serine + Reduced thioredoxin + thiosulfate(2-) <-> Acetate + L-cysteine + proton + Sulfite + Oxidized thioredoxin | cytosol | 2.5.1.47 | UMQ_RS11100 | -
METSOXR1r: L-methionine-S-oxide reductase, reversible | L-Methionine Sulfoxide + Reduced thioredoxin <-> Water + L-methionine + Oxidized thioredoxin | cytosol | 1.8.4.13, 1.8.4.14 | UMQ_RS11575 | -
METAT: Methionine Adenosyltransferase | ATP + Water + L-methionine -> S-Adenosyl-L-methionine + hydrogenphosphate + Diphosphate | cytosol | 2.5.1.6 | UMQ_RS07445 | -
CYSTL: cystathionine b-lyase | L-cystathionine + Water -> L-homocysteine + Ammonium + Pyruvate | cytosol | 4.4.1.8 | 1158666.3.2495_18.peg or 1158666.3.2876_18.peg | -
SERATi: Serine acetyltransferase (EC 2.3.1.30) | Acetyl-CoA + L-serine -> O-Acetyl-L-serine + Coenzyme A | cytosol | 2.3.1.30 | 1158666.3.1139_3.peg or 1158666.3.115_1.peg | -
r0060: L-Serine Ammonia-Lyase Ec:4.3.1.17 | L-serine -> Ammonium + Pyruvate | cytosol | 4.3.1.17 | (UMQ_RS04525 or UMQ_RS15450) and (UMQ_RS04520 or UMQ_RS15445) | -